AGORA2 Bacteroides salyersiae WAL 10018: Thiamine metabolism
Organism: Bacteroides salyersiae WAL 10018
12 reactions and 15 genes.

reaction | equation | compartment | EC | gene rule | PMID
4-amino-5-hydroxymethyl-2-methylpyrimidine synthetase | 5-amino-1-(5-phospho-D-ribosyl)imidazole + Water -> 4-Amino-5-hydroxymethyl-2-methylpyrimidine + glycolaldehyde + 0.5 O2 + hydrogenphosphate | cytosol | - | g.29562.CDS.3755 | -
hydroxymethylpyrimidine kinase (ATP) | 4-Amino-5-hydroxymethyl-2-methylpyrimidine + ATP -> 4-Amino-2-methyl-5-phosphomethylpyrimidine + ADP + proton | cytosol | 2.7.1.49 | 1121101.3.peg.3437 | -
phosphomethylpyrimidine kinase | 4-Amino-2-methyl-5-phosphomethylpyrimidine + ATP -> 2-Methyl-4-amino-5-hydroxymethylpyrimidine diphosphate + ADP | cytosol | 2.7.4.7 | 1121101.3.3437_18.peg | -
thiamine-phosphate diphosphorylase | 2-Methyl-4-amino-5-hydroxymethylpyrimidine diphosphate + 4-Methyl-5-(2-phosphoethyl)-thiazole + proton -> Diphosphate + Thiamin monophosphate | cytosol | 2.5.1.3 | 1121101.3.peg.3249 or 1121101.3.peg.3255 | -
thiamine-phosphate kinase | ATP + Thiamin monophosphate -> ADP + Thiamine diphosphate | cytosol | 2.7.4.16 | g.29562.CDS.4129 | -
Thiamine-phosphate diphosphorylase | 2-Methyl-4-amino-5-hydroxymethylpyrimidine diphosphate + 4-Methyl-5-[2-(phosphonooxy)ethyl]-1,3-thiazole-2-carboxylate + 2 proton <-> Carbon dioxide + Diphosphate + Thiamin monophosphate | cytosol | - | 1121101.3.3249_5.peg or 1121101.3.3255_5.peg | -
4-amino-2-methyl-5-phosphomethylpyrimidine synthetase | 5-amino-1-(5-phospho-D-ribosyl)imidazole + Water + Nicotinamide adenine dinucleotide -> 4-Amino-2-methyl-5-phosphomethylpyrimidine + 2 Formate + 3 proton + Nicotinamide adenine dinucleotide - reduced | cytosol | - | 1121101.3.peg.3253 | -
4-amino-2-methyl-5-phosphomethylpyrimidine synthetase | 5-amino-1-(5-phospho-D-ribosyl)imidazole + S-Adenosyl-L-methionine -> 4-Amino-2-methyl-5-phosphomethylpyrimidine + carbon monoxide + 5-Deoxyadenosine + Formate + 2 proton + L-methionine | cytosol | - | 1121101.3.3253_16.peg | -
Thiazole synthase | 1-deoxy-D-xylulose 5-phosphate + Iminoglycine + Thiocarboxy-[ThiS protein] <-> 2-[(2R,5Z)-2-Carboxy-4-methylthiazol-5(2H)-ylidene]ethyl phosphate + 2 Water + proton + [ThiS protein] | cytosol | - | 1121101.3.3254.peg | -
thiazole phosphate synthesis | ATP + L-cysteine + 1-deoxy-D-xylulose 5-phosphate + L-tyrosine -> 4-Hydroxy-benzyl alcohol + 4-Methyl-5-(2-phosphoethyl)-thiazole + L-alanine + AMP + Carbon dioxide + Water + proton + Diphosphate | cytosol | - | 1121101.3.peg.3254 | -
Thiamin Pyrophosphokinase (Ec 2.7.6.2) | ATP + Thiamin -> AMP + proton + Thiamine diphosphate | cytosol | 2.7.6.2 | g.29562.CDS.1557 | -
thiaminase | Water + Thiamin -> 4-Amino-5-hydroxymethyl-2-methylpyrimidine + 4-Methyl-5-(2-hydroxyethyl)-thiazole + proton | cytosol | 3.5.99.2 | g.29562.CDS.925 or g.29562.CDS.3404 | -

Genes: g.29562.CDS.3755, 1121101.3.peg.3253, 1121101.3.3253_16.peg, 1121101.3.3254.peg, 1121101.3.peg.3437, 1121101.3.3437_18.peg, 1121101.3.peg.3254, g.29562.CDS.1557, g.29562.CDS.925, g.29562.CDS.3404, g.29562.CDS.4129, 1121101.3.peg.3249, 1121101.3.peg.3255, 1121101.3.3249_5.peg, 1121101.3.3255_5.peg